One subsystem of Lactobacillus equicursoris DSM 19284 = JCM 14600 = CIP 110162 (Tjmoutinho/Lactobacillus), a genome-scale metabolic model of Lactobacillus equicursoris DSM 19284 = JCM 14600 = CIP 110162: 3 reactions and 9 genes.
The model file names no subsystems; reactions are grouped by the subsystem or pathway that their identifiers have in BiGG, VMH, KEGG or MetaCyc, so a group may be only a fragment of its pathway.

- ATP + Glycerol ⇌ ADP + H+ + Glycerol-3-phosphate in the cytosol. ATP:glycerol 3-phosphotransferase (EC 2.7.1.30), encoded by 1293597_._3_._peg_._2036 or 1293597_._3_._peg_._2037.
- NAD + Glycerol ⇌ NADH + H+ + D-Glyceraldehyde in the cytosol. Glycerol:NAD+ oxidoreductase (EC 1.1.1.-, 1.1.1.1, 1.1.1.21), encoded by 1293597_._3_._peg_._2752 or 1293597_._3_._peg_._2753 or 1293597_._3_._peg_._563 or 1293597_._3_._peg_._564 or 1293597_._3_._peg_._767 or 1293597_._3_._peg_._768.
- ATP + Glycerone ⇌ ADP + H+ + Glycerone-phosphate in the cytosol. ATP:glycerone phosphotransferase (EC 2.7.1.29), encoded by 1293597_._3_._peg_._716.

Genes: 1293597_._3_._peg_._2036, 1293597_._3_._peg_._2037, 1293597_._3_._peg_._2752, 1293597_._3_._peg_._2753, 1293597_._3_._peg_._563, 1293597_._3_._peg_._564, 1293597_._3_._peg_._767, 1293597_._3_._peg_._768, 1293597_._3_._peg_._716

Subsystem: Glycerolipid metabolism